One subsystem of EMBL GEMs Bacillus simplex SH B26, a genome-scale metabolic model of Bacillus simplex SH B26: 9 reactions and 13 genes.
The model file names no subsystems; reactions are grouped by the subsystem or pathway that their identifiers have in BiGG, VMH, KEGG or MetaCyc, so a group may be only a fragment of its pathway.

- Acetate + ATP <=> Acetyl phosphate + ADP in the cytosol. Acetate kinase (EC 2.7.2.15), encoded by WP_061464381.1.
- Acetyl-CoA + Phosphate <=> Acetyl phosphate + CoA in the cytosol. Phosphotransacetylase (EC 2.3.1.8), encoded by WP_061466318.1.
- Acetate + ATP + CoA => Acetyl-CoA + AMP + Diphosphate in the cytosol. Acetyl-CoA synthetase (EC 6.2.1.1), encoded by WP_061463188.1 or WP_061464405.1.
- Acetaldehyde + CoA + NAD+ <=> Acetyl-CoA + H+ + NADH in the cytosol. Acetaldehyde dehydrogenase (acetylating) (EC 1.2.1.10), encoded by WP_081108992.1.
- Acetate + Succinyl-CoA <=> Acetyl-CoA + Succinate in the cytosol. Succinyl-CoA:acetate CoA transferase (EC 2.8.3.18), encoded by WP_061461424.1.
- Acetol + H+ + NADPH => (S)-Propane-1,2-diol + NADP+ in the cytosol. Aldose reductase (acetol), encoded by WP_061463399.1.
- H+ + Pyruvate => Acetaldehyde + CO2 in the cytosol. Pyruvate decarboxylase (EC 4.1.1.1), encoded by WP_061461847.1.
- Acetaldehyde + H+ + NADH => Ethanol + NAD+ in the cytosol. Alcohol dehydrogenase  reverse rxn  acetaldehyde   ethanol (EC 1.1.1.71), encoded by WP_061465374.1 or WP_061465944.1 or WP_081108827.1.
- Ethanol + NAD+ <=> Acetaldehyde + H+ + NADH in the cytosol. Alcohol dehydrogenase (ethanol) (EC 1.1.1.71), encoded by WP_061461313.1 or WP_061462656.1 or WP_061465374.1 or WP_061465944.1 or WP_081108827.1.

Subsystem: Pyruvate metabolism